AGORA2 Staphylococcus aureus M1309: genome-scale metabolic model of Staphylococcus aureus M1309 (version 2.01)
AGORA2 reconstructs the metabolism of human-associated microbes: drafts from KBase/ModelSEED refined with the DEMETER pipeline (Heinken et al. 2023, PMID 36658342).

The model has 1387 reactions, 1158 metabolites and 822 genes. Metabolites by compartment: cytosol 998, extracellular space 160.

Subsystems (reactions, genes):
- Transport, extracellular: 184, 146
- Exchange/demand reaction: 177, 111
- Glycerophospholipid metabolism: 160, 22
- Fatty acid synthesis: 124, 11
- Cell wall biosynthesis: 74, 31
- Nucleotide interconversion: 67, 30
- Valine, leucine, and isoleucine metabolism: 33, 26
- Glycolysis/gluconeogenesis: 33, 33
- Ubiquinone and other terpenoid-quinone biosynthesis: 24, 12
- Arginine and proline metabolism: 24, 25
- Folate metabolism: 24, 18
- Pyrimidine synthesis: 23, 14
- Pyruvate metabolism: 22, 26
- Citric acid cycle: 21, 21
- Glycine, serine, alanine, and threonine metabolism: 21, 22
- Pentose phosphate pathway: 20, 19
- Methionine and cysteine metabolism: 19, 22
- Peptide metabolism: 18, 3
- Histidine metabolism: 17, 15
- Vitamin B2 metabolism: 14, 13
- Aminosugar metabolism: 13, 16
- Reactions with no subsystem: 13, 19
- Vitamin B12 metabolism: 11, 3
- CoA synthesis: 11, 10
- Purine synthesis: 11, 12
- Phenylalanine metabolism: 11, 11
- Pyrimidine catabolism: 11, 5
- Purine catabolism: 10, 9
- Heme synthesis: 10, 10
- NAD metabolism: 10, 8
- Galactose metabolism: 9, 6
- Tryptophan metabolism: 9, 14
- Fatty acid oxidation: 9, 8
- Thiamine metabolism: 9, 9
- Alanine and aspartate metabolism: 8, 9
- Lysine metabolism: 7, 7
- Glutamate metabolism: 7, 8
- Terpenoid backbone biosynthesis: 7, 5
- Glyoxylate and dicarboxylate metabolism: 7, 9
- Glutathione metabolism: 6, 4
- Urea cycle: 6, 7
- Cholesterol metabolism: 6, 5
- Fructose and mannose metabolism: 6, 6
- Propanoate metabolism: 5, 7
- Butanoate metabolism: 5, 5
- Squalene and cholesterol synthesis: 5, 5
- Starch and sucrose metabolism: 5, 3
- Unassigned: 5, 4
- Beta-alanine metabolism: 4, 3
- Drug metabolism: 4, 3
- Nucleotide salvage pathway: 4, 4
- Biotin metabolism: 4, 5
- Pentose and glucuronate interconversions: 3, 3
- Tetrahydrobiopterin metabolism: 3, 2
- Naphthalene degradation: 3, 1
- Inositol phosphate metabolism: 3, 1
- Tyrosine metabolism: 3, 4
- ROS detoxification: 3, 8
- Polycyclic aromatic hydrocarbon degradation: 2, 1
- Vitamin B6 metabolism: 2, 3
- Aminobenzoate degradation: 2, 2
- Methane metabolism: 2, 2
- Oxidative phosphorylation: 2, 5
- tRNA Charging: 2, 2
- Nitrogen metabolism: 2, 1
- Sulfur metabolism: 2, 4
- Benzoate degradation: 1, 1
- Miscellaneous: 1, 0
- Selenoamino acid metabolism: 1, 1
- Biosynthesis of siderophore group nonribosomal peptides: 1, 1
- Lipoate metabolism: 1, 2
- Others: 1, 1